Plant polysaccharide degradation in Salmonella enterica subsp enterica serovar Agona str SL483
Subsystem of AGORA2 Salmonella enterica subsp enterica serovar Agona str SL483, a genome-scale metabolic model of Salmonella enterica subsp enterica serovar Agona str SL483, version 2.01. It holds 6 reactions and 4 genes.

1. UDP-apiose:apigenin 7-O-beta-D-glucoside 2-O-beta-D-apiofuranosyltransferase
   Apigenin 7-O-beta-D-glucoside + UDP-apiose <-> Apigenin 7-O-[beta-D-apiosyl-(1->2)-beta-D-glucoside] + H+ + UDP  (cytosol)
   Genes: SEAG_RS02335

2. arabinotriose arabinosidase, periplasmatic
   Arabinotriose + 2 H2O -> 3 L-arabinose  (periplasm)

3. ATP:L-arabinose 1-phosphotransferase
   L-arabinose + ATP <-> ADP + beta-L-Arabinose 1-phosphate  (cytosol)
   Genes: WP_000143953.1 or SEAG_RS20480

4. a-galactosidase (melibiose), EC 3.2.1.22
   H2O + Melibiose -> D-Galactose + D-glucose  (cytosol)
   Genes: SEAG_RS21745

5. a-galactosidase (stachyose), EC 3.2.1.22
   H2O + Stachyose <-> D-Galactose + Raffinose  (cytosol)
   Genes: SEAG_RS21745

6. Raffinose galactohydrolase, EC 3.2.1.22
   H2O + Raffinose -> D-Galactose + Sucrose  (cytosol)
   Genes: SEAG_RS21745

Genes: SEAG_RS02335, WP_000143953.1, SEAG_RS20480, SEAG_RS21745